Path2Models BMID000000141792: Propanoate metabolism
Organism: Rhodococcus equi (strain 103S)
25 reactions and 51 genes.
The model assigns no subsystems; reactions are grouped by the KEGG pathway of their KEGG reaction, so a group may be only a fragment of its pathway. Arrows are two-way because the pipeline did not curate directions.

1. Acetyl-CoA:acetyl-CoA C-acetyltransferase (MNXR341_i), EC 2.3.1.16, 2.3.1.9
   CoA + acetoacetyl-CoA(4-) <-> 2 acetyl-CoA(4-)  (intracellular)
   Genes: REQ_03770 or REQ_07060 or REQ_07230 or REQ_07270 or REQ_12790 or REQ_17700 or REQ_21310 or REQ_33610 or REQ_41010 or REQ_43700

2. 3-Oxopropanoate:NAD+ oxidoreductase (decarboxylating, CoA-acetylating) (MNXR3607_i), EC 1.2.1.-, 1.2.1.18, 1.2.1.27
   CoA + 3-oxopropanoate + NAD(+) <-> NADH(2-) + CO(2) + acetyl-CoA(4-)  (intracellular)
   Genes: REQ_17150 or MetaCyc_GHKP_103_MONOMER

3. 3-Oxopropanoate:NADP+ oxidoreductase (decarboxylating, CoA-acetylating) (MNXR5704_i), EC 1.2.1.-, 1.2.1.18
   CO(2) + acetyl-CoA(4-) + NADPH <-> CoA + 3-oxopropanoate + NADP(+)  (intracellular)
   Genes: REQ_17150

4. beta-alanine:2-oxoglutarate aminotransferase (MNXR32735_i), EC 2.6.1.19, 2.6.1.55
   3-oxopropanoate + L-glutamate <-> beta-alanine zwitterion + 2-oxoglutarate  (intracellular)
   Genes: REQ_17770 or MetaCyc_GHKP_1713_MONOMER

5. L-Alanine:3-oxopropanoate aminotransferase (MNXR738_i), EC 2.6.1.18
   3-oxopropanoate + L-alanine zwitterion <-> beta-alanine zwitterion + pyruvate  (intracellular)
   Genes: REQ_17770 or MetaCyc_GHKP_1921_MONOMER or MetaCyc_GHKP_2121_MONOMER

6. (2S,3R)-3-hydroxybutane-1,2,3-tricarboxylate pyruvate-lyase (succinate-forming) (MNXR3442_i), EC 4.1.3.30
   pyruvate + succinate(2-) <-> (2S,3R)-3-hydroxybutane-1,2,3-tricarboxylate  (intracellular)
   Genes: REQ_09050 or MetaCyc_GHKP_876_MONOMER

7. (2S,3R)-3-Hydroxybutane-1,2,3-tricarboxylate hydro-lyase (MNXR3548_i), EC 4.2.1.99
   (2S,3R)-3-hydroxybutane-1,2,3-tricarboxylate <-> (Z)-but-2-ene-1,2,3-tricarboxylate + H2O  (intracellular)

8. 2-Hydroxybutane-1,2,3-tricarboxylate hydro-lyase (MNXR3440_i), EC 4.2.1.79
   (2R,3S)-2-methylcitrate <-> (Z)-but-2-ene-1,2,3-tricarboxylate + H2O  (intracellular)
   Genes: REQ_09060

9. 3-oxopropanoate:NADP+ oxidoreductase (CoA-malonylating) (MNXR8994_i), EC 1.2.1.-, 1.2.1.18, 1.2.1.75
   H(+) + malonyl-CoA(5-) + NADPH <-> CoA + 3-oxopropanoate + NADP(+)  (intracellular)
   Genes: REQ_17150

10. 3-hydroxypropanoate:NAD+ oxidoreductase (MNXR161_i), EC 1.1.1.59
   H(+) + NADH(2-) + 3-oxopropanoate <-> NAD(+) + 3-hydroxypropanoate  (intracellular)
   Genes: MetaCyc_GHKP_3499_MONOMER

11. R03158 (MNXR160_i), EC 3.1.2.4
   H(+) + CoA + 3-hydroxypropanoate <-> 3-hydroxypropanoyl-CoA(4-) + H2O  (intracellular)

12. 3-Hydroxypropionyl-CoA hydro-lyase (MNXR4458_i), EC 4.2.1.116, 4.2.1.17
   H2O + acryloyl-CoA(4-) <-> 3-hydroxypropanoyl-CoA(4-)  (intracellular)
   Genes: REQ_03780 or REQ_05720 or REQ_07010 or REQ_07180 or REQ_07340 or REQ_10440 or REQ_11270 or REQ_12230 or REQ_14300 or REQ_14860 or REQ_17180 or REQ_17200 or REQ_31830 or REQ_36540 or MetaCyc_GHKP_1652_MONOMER

13. (S)-Methylmalonate semialdehyde:NAD+ oxidoreductase (CoA-propanoylating) (MNXR3609_i), EC 1.2.1.27
   CoA + NAD(+) + (S)-methylmalonate semialdehyde <-> NADH(2-) + CO(2) + propionyl-CoA(4-)  (intracellular)
   Genes: REQ_17150

14. 3-Oxopropanoate:NAD+ oxidoreductase (decarboxylating, CoA-acetylating) (MNXR15324_i), EC 1.2.1.18
   H(+) + NADH(2-) + (R)-methylmalonyl-CoA(5-) <-> CoA + NAD(+) + (S)-methylmalonate semialdehyde  (intracellular)
   Genes: REQ_17150

15. Propanoyl-CoA:carbon-dioxide ligase (ADP-forming) (MNXR4384_i), EC 6.4.1.3
   H(+) + (S)-methylmalonyl-CoA(5-) + ADP + phosphate <-> ATP + bicarbonate + propionyl-CoA(4-)  (intracellular)
   Genes: REQ_33850 or REQ_36560

16. Acetyl-CoA:carbon-dioxide ligase (ADP-forming) (MNXR358_i), EC 6.4.1.2
   H(+) + malonyl-CoA(5-) + ADP + phosphate <-> acetyl-CoA(4-) + ATP + bicarbonate  (intracellular)
   Genes: REQ_10170 or REQ_33920 or REQ_36030

17. propanoyl-CoA:phosphate propanoyltransferase (MNXR4501_i), EC 2.3.1.8, 2.3.1.n10
   CoA + propanoyl phosphate <-> propionyl-CoA(4-) + phosphate  (intracellular)
   Genes: REQ_39190

18. Propionyladenylate:CoA propionyltransferase (MNXR5630_i), EC 6.2.1.1, 6.2.1.17
   H(+) + AMP + propionyl-CoA(4-) <-> CoA + propanoyl-AMP(1-)  (intracellular)
   Genes: REQ_10070 or REQ_05280 or REQ_18470

19. ATP:propanoate adenylyltransferase (MNXR5887_i), EC 2.8.3.1, 6.2.1.1, 6.2.1.17
   H(+) + ATP + propionate <-> diphosphate(3-) + propanoyl-AMP(1-)  (intracellular)
   Genes: REQ_10070 or REQ_05280 or REQ_18470

20. ATP:propanoate phosphotransferase (MNXR4375_i), EC 2.7.2.1, 2.7.2.15
   ATP + propionate <-> propanoyl phosphate + ADP  (intracellular)
   Genes: REQ_39180

21. 1-aminocyclopropane-1-carboxylate aminohydrolase (isomerizing) (MNXR8529_i), EC 3.5.99.7
   NH4(+) + 2-oxobutanoate <-> 1-aminocyclopropanecarboxylic acid zwitterion + H2O  (intracellular)
   Genes: MetaCyc_GHKP_768_MONOMER

22. Succinate:CoA ligase (ADP-forming) (MNXR4958_i), EC 6.2.1.4, 6.2.1.5
   ADP + phosphate + succinyl-CoA(5-) <-> CoA + succinate(2-) + ATP  (intracellular)
   Genes: REQ_11340 or REQ_11350

23. Succinate:CoA ligase (GDP-forming) (MNXR55927_i), EC 6.2.1.4
   H(+) + CoA + succinate(2-) + GTP <-> GDP(2-) + phosphate + succinyl-CoA(5-)  (intracellular)
   Genes: REQ_11340 or REQ_11350

24. (R)-Methylmalonyl-CoA CoA-carbonylmutase (MNXR3604_i), EC 5.4.99.2
   succinyl-CoA(5-) <-> (R)-methylmalonyl-CoA(5-)  (intracellular)
   Genes: REQ_22660 or REQ_22670

25. Methylmalonyl-CoA epimerase (MNXR3601_i), EC 5.1.99.1
   (R)-methylmalonyl-CoA(5-) <-> (S)-methylmalonyl-CoA(5-)  (intracellular)
   Genes: REQ_17690